Ecoli_iJR904.glc.l3.old (SystemsBioinformatics/cbmpy): Oxidative Phosphorylation
Organism: Escherichia coli str. K-12 substr. MG1655
38 reactions and 77 genes.

1. hydrogenase (ubiquinone-8: 2 protons) (HYD1), EC 1.18.99.1
   2 H+ [cytosol] + H2 [cytosol] + Ubiquinone-8 [cytosol] => 2 H+ [extraorganism] + Ubiquinol-8 [cytosol]
   Genes: (hyaC and hyaA and hyaB) or (hycE and hycC and hycB and hycD and hycF and hycG) or (hybC and hybO)

2. thioredoxin reductase (NADPH) (TRDR), EC 1.8.1.9
   H+ + NADPH + Oxidized thioredoxin => NADP+ + Reduced thioredoxin  (cytosol)
   Genes: trxB

3. NAD transhydrogenase (NADTRHD), EC 1.6.1.1, 1.6.1.2, 1.6.1.3
   NAD+ + NADPH => NADH + NADP+  (cytosol)
   Genes: (pntB and pntA) or (sthA)

4. NAD(P) transhydrogenase (THD2), EC 1.6.1.1
   2 H+ [extraorganism] + NADH [cytosol] + NADP+ [cytosol] => 2 H+ [cytosol] + NAD+ [cytosol] + NADPH [cytosol]
   Genes: pntB and pntA

5. glycerol-3-phosphate dehydrogenase (ubiquinone-8) (G3PD5), EC 1.1.99.5
   Glycerol 3-phosphate + Ubiquinone-8 => Dihydroxyacetone phosphate + Ubiquinol-8  (cytosol)
   Genes: (glpB and glpA and glpC) or (glpD)

6. succinate dehyrdogenase (SUCD4)
   FADH2 + Ubiquinone-8 <=> FAD + Ubiquinol-8  (cytosol)
   Genes: sdhD and sdhC and sdhA and sdhB

7. cytochrome oxidase bd (ubiquinol-8: 2 protons) (CYTBD)
   2 H+ [cytosol] + 0.5 O2 [cytosol] + Ubiquinol-8 [cytosol] => 2 H+ [extraorganism] + H2O [cytosol] + Ubiquinone-8 [cytosol]
   Genes: cydA and cydB

8. D-lactate dehydrogenase (LDH_D2), EC 1.1.2.4
   D-Lactate + Ubiquinone-8 => Pyruvate + Ubiquinol-8  (cytosol)
   Genes: dld

9. pyruvate oxidase (POX), EC 1.2.2.2
   H2O + Pyruvate + Ubiquinone-8 => Acetate + CO2 + Ubiquinol-8  (cytosol)
   Genes: poxB

10. cytochrome oxidase bo3 (ubiquinol-8: 2.5 protons) (CYTBO3)
   2.5 H+ [cytosol] + 0.5 O2 [cytosol] + Ubiquinol-8 [cytosol] => 2.5 H+ [extraorganism] + H2O [cytosol] + Ubiquinone-8 [cytosol]
   Genes: cyoA and cyoB and cyoD and cyoC

11. Nitrate reductase (Ubiquinol-8) (NO3R1), EC 1.7.99.4
   2 H+ [cytosol] + Nitrate [cytosol] + Ubiquinol-8 [cytosol] => 2 H+ [extraorganism] + H2O [cytosol] + Nitrite [cytosol] + Ubiquinone-8 [cytosol]
   Genes: narH and narJ and narG and narI

12. nitrite Reductase (NADH) (NTRIR2x), EC 1.7.1.15, 1.7.1.4
   5 H+ + 3 NADH + Nitrite => 2 H2O + 3 NAD+ + Ammonium  (cytosol)
   Genes: nirB and nirD

13. formate dehydrogenase (quinone-8: 2 protons) (FDH2), EC 1.2.2.1
   Formate [cytosol] + 3 H+ [cytosol] + Ubiquinone-8 [cytosol] => CO2 [cytosol] + 2 H+ [extraorganism] + Ubiquinol-8 [cytosol]
   Genes: (fdnI and fdnG and fdnH) or (fdhF) or (fdoI and fdoG and fdoH)

14. ATP synthase (four protons for one ATP) (ATPS4r), EC 3.6.3.14
   ADP [cytosol] + 4 H+ [extraorganism] + Phosphate [cytosol] <=> ATP [cytosol] + 3 H+ [cytosol] + H2O [cytosol]
   Genes: (atpI) and (atpE and atpF and atpB) and (atpH and atpA and atpG and atpD and atpC)

15. gamma-butyrobetainyl-CoA: carnitine CoA transferase (CRNBTCT), EC 2.8.3.21
   gamma-butyrobetainyl-CoA + L-Carnitine <=> L-Carnitinyl-CoA + gamma-butyrobetaine  (cytosol)
   Genes: caiB

16. Carnityl-CoA dehydratse (CRNCDH), EC 4.2.1.149
   L-Carnitinyl-CoA <=> crotonobetainyl-CoA + H2O  (cytosol)
   Genes: caiD

17. crotonobetainyl-CoA: carnitine CoA transferase (CRNCBCT), EC 2.8.3.21
   L-Carnitine + crotonobetainyl-CoA <=> L-Carnitinyl-CoA + crotonobetaine  (cytosol)
   Genes: caiB

18. NADH dehydrogenase (ubiquinone-8 ) (NADH5), EC 1.6.5.3
   H+ + NADH + Ubiquinone-8 => NAD+ + Ubiquinol-8  (cytosol)
   Genes: ndh

19. NADH dehydrogenase (ubiquinone-8 & 3.5 protons) (NADH6), EC 1.6.5.3
   4.5 H+ [cytosol] + NADH [cytosol] + Ubiquinone-8 [cytosol] => 3.5 H+ [extraorganism] + NAD+ [cytosol] + Ubiquinol-8 [cytosol]
   Genes: nuoE and nuoF and nuoI and nuoB and nuoN and nuoG and nuoA and nuoH and nuoC and nuoM and nuoL and nuoJ and nuoK

20. Glucose dehydrogenase (ubiquinone-8 as acceptor) (GLCDe)
   D-Glucose [extraorganism] + H2O [extraorganism] + Ubiquinone-8 [cytosol] => D-Gluconate [extraorganism] + H+ [extraorganism] + Ubiquinol-8 [cytosol]
   Genes: gcd

21. Dimethyl sulfoxide reductase (Menaquinol 8) (DMSOR1)
   Dimethyl sulfoxide + Menaquinol 8 => Dimethyl sulfide + H2O + Menaquinone 8  (cytosol)
   Genes: dmsA and dmsC and dmsB

22. Hydrogenase (menaquinone8: 2 protons) (HYD2), EC 1.18.99.1
   2 H+ [cytosol] + H2 [cytosol] + Menaquinone 8 [cytosol] => 2 H+ [extraorganism] + Menaquinol 8 [cytosol]
   Genes: (hybC and hybO) or (hyaC and hyaA and hyaB)

23. Dimethyl sulfoxide reductase (Menaquinol 8) (DMSOR1e)
   Dimethyl sulfoxide [extraorganism] + Menaquinol 8 [cytosol] => Dimethyl sulfide [extraorganism] + H2O [extraorganism] + Menaquinone 8 [cytosol]
   Genes: (torY) and (torZ)

24. Formate Dehydrogenase (menaquinone-8: 2 protons) (FDH3), EC 1.2.2.1
   Formate [cytosol] + 3 H+ [cytosol] + Menaquinone 8 [cytosol] => CO2 [cytosol] + 2 H+ [extraorganism] + Menaquinol 8 [cytosol]
   Genes: (fdoI and fdoG and fdoH) or (fdnI and fdnG and fdnH)

25. Trimethylamine N-oxide reductase (menaquinol 8) (TMAOR1e)
   H+ [extraorganism] + Menaquinol 8 [cytosol] + Trimethylamine N-oxide [extraorganism] => H2O [extraorganism] + Menaquinone 8 [cytosol] + trimethylamine [extraorganism]
   Genes: (torC) and (torA) or (torY) and (torZ)

26. NADH dehydrogenase (menaquinone-8 & 0 protons) (NADH10), EC 1.6.5.3
   H+ + Menaquinone 8 + NADH => Menaquinol 8 + NAD+  (cytosol)
   Genes: ndh

27. Nitrate reductase (Menaquinol-8) (NO3R2)
   2 H+ [cytosol] + Menaquinol 8 [cytosol] + Nitrate [cytosol] => 2 H+ [extraorganism] + H2O [cytosol] + Menaquinone 8 [cytosol] + Nitrite [cytosol]
   Genes: narH and narJ and narG and narI

28. NADH dehydrogenase (menaquinone-8 & 2 protons) (NADH7), EC 1.6.5.3
   3 H+ [cytosol] + Menaquinone 8 [cytosol] + NADH [cytosol] => 2 H+ [extraorganism] + Menaquinol 8 [cytosol] + NAD+ [cytosol]
   Genes: nuoE and nuoF and nuoI and nuoB and nuoN and nuoG and nuoA and nuoH and nuoC and nuoM and nuoL and nuoJ and nuoK

29. Trimethylamine N-oxide reductase (menaquinol 8) (TMAOR1)
   H+ + Menaquinol 8 + Trimethylamine N-oxide => H2O + Menaquinone 8 + trimethylamine  (cytosol)
   Genes: dmsA and dmsC and dmsB

30. glycerol-3-phosphate dehydrogenase (menaquinone-8) (G3PD6), EC 1.1.99.5
   Glycerol 3-phosphate + Menaquinone 8 => Dihydroxyacetone phosphate + Menaquinol 8  (cytosol)
   Genes: glpB and glpA and glpC

31. Dimethyl sulfoxide reductase (Demethylmenaquinol 8) (DMSOR2)
   2-Demethylmenaquinol 8 + Dimethyl sulfoxide => 2-Demethylmenaquinone 8 + Dimethyl sulfide + H2O  (cytosol)
   Genes: dmsA and dmsC and dmsB

32. Hydrogenase (Demethylmenaquinone-8: 2 protons) (HYD3), EC 1.18.99.1
   2-Demethylmenaquinone 8 [cytosol] + 2 H+ [cytosol] + H2 [cytosol] => 2-Demethylmenaquinol 8 [cytosol] + 2 H+ [extraorganism]
   Genes: (hyaC and hyaA and hyaB) or (hybC and hybO)

33. Trimethylamine N-oxide reductase (demethylmenaquinol 8) (TMAOR2)
   2-Demethylmenaquinol 8 + H+ + Trimethylamine N-oxide => 2-Demethylmenaquinone 8 + H2O + trimethylamine  (cytosol)
   Genes: dmsA and dmsC and dmsB

34. glycerol-3-phosphate dehydrogenase (demethylmenaquinone-8) (G3PD7), EC 1.1.99.5
   2-Demethylmenaquinone 8 + Glycerol 3-phosphate => 2-Demethylmenaquinol 8 + Dihydroxyacetone phosphate  (cytosol)
   Genes: glpB and glpA and glpC

35. Dimethyl sulfoxide reductase (Demethylmenaquinol 8) (DMSOR2e)
   2-Demethylmenaquinol 8 [cytosol] + Dimethyl sulfoxide [extraorganism] => 2-Demethylmenaquinone 8 [cytosol] + Dimethyl sulfide [extraorganism] + H2O [extraorganism]
   Genes: (torY) and (torZ)

36. NADH dehydrogenase (demethylmenaquinone-8 & 0 protons) (NADH9), EC 1.6.5.3
   2-Demethylmenaquinone 8 + H+ + NADH => 2-Demethylmenaquinol 8 + NAD+  (cytosol)
   Genes: ndh

37. Trimethylamine N-oxide reductase (demethylmenaquinol 8) (TMAOR2e)
   2-Demethylmenaquinol 8 [cytosol] + H+ [extraorganism] + Trimethylamine N-oxide [extraorganism] => 2-Demethylmenaquinone 8 [cytosol] + H2O [extraorganism] + trimethylamine [extraorganism]
   Genes: (torC) and (torA) or (torY) and (torZ)

38. NADH dehydrogenase (demethylmenaquinone-8 & 2.8 protons) (NADH8), EC 1.6.5.3
   2-Demethylmenaquinone 8 [cytosol] + 3.8 H+ [cytosol] + NADH [cytosol] => 2-Demethylmenaquinol 8 [cytosol] + 2.8 H+ [extraorganism] + NAD+ [cytosol]
   Genes: nuoE and nuoF and nuoI and nuoB and nuoN and nuoG and nuoA and nuoH and nuoC and nuoM and nuoL and nuoJ and nuoK

Genes: dmsA, dmsC, dmsB, hybC, hybO, hyaC, hyaA, hyaB, hycE, hycC, hycB, hycD, hycF, hycG, trxB, pntB, pntA, sthA, torY, torZ, caiD, torC, torA, glpB, glpA, glpC, glpD, sdhD, sdhC, sdhA, sdhB, poxB, cydA, cydB, caiB, dld, narH, narJ, narG, narI, cyoA, cyoB, cyoD, cyoC, fdoI, fdoG, fdoH, fdnI, fdnG, fdnH, fdhF, atpI, atpE, atpF, atpB, atpH, atpA, atpG, atpD, atpC, ndh, nirB, nirD, nuoE, nuoF, nuoI, nuoB, nuoN, nuoG, nuoA, nuoH, nuoC, nuoM, nuoL, nuoJ, nuoK, gcd